# DNA replication - Pseudarthrobacter sp. L1SW
KEGG pathway psls03030
Organism: Pseudarthrobacter sp. L1SW (Prokaryotes > Bacteria > Actinomycetota > Pseudarthrobacter)
The steps and any description are KEGG's general ones. This genome's genes are matched to them by orthology.
Only part of this genome's gene assignments is listed here.
Class: Genetic Information Processing > Replication and repair

Genes
- ligA (KTR40_06255): (GenBank) NAD-dependent DNA ligase LigA [K01972; EC 6.5.1.2]
- dnaB (KTR40_18745): (GenBank) replicative DNA helicase [K02314; EC 5.6.2.3]
- dnaG (KTR40_06450): (GenBank) DNA primase [K02316; EC 2.7.7.101]
- polA (KTR40_08745): (GenBank) DNA polymerase I [K02335; EC 2.7.7.7]
- dnaE (KTR40_07590): (GenBank) DNA polymerase III subunit alpha [K02337; EC 2.7.7.7]
- dnaN (KTR40_00010): (GenBank) DNA polymerase III subunit beta [K02338; EC 2.7.7.7]
- holA (KTR40_09640): (GenBank) DNA polymerase III subunit delta [K02340; EC 2.7.7.7]
- KTR40_03575: DNA polymerase III subunit delta' [K02341; EC 2.7.7.7]
- KTR40_11530: exonuclease [K02342; EC 2.7.7.7]
- KTR40_12400: 3'-5' exonuclease [K02342; EC 2.7.7.7]
- KTR40_02850: DNA polymerase III subunit gamma and tau [K02343; EC 2.7.7.7]
- KTR40_03870: ribonuclease HI family protein [K03469; EC 3.1.26.4]
- KTR40_11055: ribonuclease HII [K03470; EC 3.1.26.4]
